Transport in Saccharomyces cerevisiae S288C
Subsystem of Results_151006_Aerobic_0.25_iMM904_NADcorrected_1127_FTHFLm_g (tlawrence3/Tasmanian-Devil), a genome-scale metabolic model of Saccharomyces cerevisiae S288C. It holds 9 reactions and 5 genes.
The model file names no subsystems; reactions are grouped by the subsystem or pathway that their identifiers have in BiGG, VMH, KEGG or MetaCyc, so a group may be only a fragment of its pathway.

1. Adenosine transport in via proton symport
   Adenosine [extracellular space] + H [extracellular space] -> Adenosine [cytosol] + H [cytosol]
   Genes: FUN26

2. R R  butanediol transport
   R R 2 3 Butanediol [cytosol] <-> R R 2 3 Butanediol [extracellular space]

3. Fumarate reversible transport via symport
   Fumarate [extracellular space] + H [extracellular space] <-> Fumarate [cytosol] + H [cytosol]

4. L histidine reversible transport via proton symport
   H [extracellular space] + L_Histidine [extracellular space] <-> H [cytosol] + L_Histidine [cytosol]
   Genes: HIP1 or GAP1 or AGP1 or TAT1

5. Indoleacetaldehyde transport  extracellular
   Indole 3 acetaldehyde [cytosol] <-> Indole 3 acetaldehyde [extracellular space]

6. Inosine transport in via proton symport
   H [extracellular space] + Inosine [extracellular space] -> H [cytosol] + Inosine [cytosol]

7. L malate reversible transport via proton symport
   H [extracellular space] + L_Malate [extracellular space] <-> H [cytosol] + L_Malate [cytosol]

8. Riboflavin transport in via proton symport
   H [extracellular space] + Riboflavin [extracellular space] -> H [cytosol] + Riboflavin [cytosol]

9. Thymidine transport in via proton symport
   H [extracellular space] + Thymidine [extracellular space] -> H [cytosol] + Thymidine [cytosol]

Genes: FUN26, HIP1, GAP1, AGP1, TAT1